AGORA2 Staphylococcus aureus M1119: Valine, leucine, and isoleucine metabolism
Organism: Staphylococcus aureus M1119
33 reactions and 26 genes.

- 2-methylbutanoyl-CoA(4-) + dihydrolipoamide <=> S-(2-Methylbutanoyl)-dihydrolipoamide + CoA in the cytosol. (S)-2-methylbutanoyl-CoA:enzyme N6-(dihydrolipoyl)lysine S-(2-methylbutanoyl)transferase (EC 2.3.1.168), encoded by U5U_RS14795.
- dihydrolipoamide + Isovaleryl-CoA <=> S-(2-Methylbutanoyl)-dihydrolipoamide + CoA in the cytosol. 3-methylbutanoyl-CoA:enzyme N6-(dihydrolipoyl)lysine (EC 2.3.1.168), encoded by U5U_RS14795.
- 2-Methyl-1-hydroxybutyl-TPP + lipoamide <=> S-(2-Methylbutanoyl)-dihydrolipoamide + Thiamine diphosphate in the cytosol. LPAMMBT2 (EC 1.2.4.4), encoded by U5U_RS14805 and U5U_RS14800.
- 3-methyl-2-oxobutanoate + H+ + Thiamine diphosphate => 2-Methyl-1-hydroxypropyl-TPP + CO2 in the cytosol. Branched-chain alpha-keto acid dehydrogenase, E1 component, beta subunit (EC 1.2.4.4), encoded by U5U_RS14800 and U5U_RS14805.
- 2-Methyl-1-hydroxypropyl-TPP + lipoamide <=> S-(2-Methylpropanoyl)-dihydrolipoamide + Thiamine diphosphate in the cytosol. LPAMMPT (EC 1.2.4.4), encoded by U5U_RS14805 and U5U_RS14800.
- dihydrolipoamide + isobutyryl-CoA(4-) <=> S-(2-Methylpropanoyl)-dihydrolipoamide + CoA in the cytosol. 2-methylpropanoyl-coa[c]:enzyme N6-(dihydrolipoyl)lysine (EC 2.3.1.168), encoded by U5U_RS14795.
- 3-methyl-2-oxopentanoate + H+ + Thiamine diphosphate => 2-Methyl-1-hydroxybutyl-TPP + CO2 in the cytosol. 3 methyl 2 oxopentanoate decarboxylase (EC 1.2.4.4), encoded by U5U_RS14800 and U5U_RS14805.
- 4-methyl-2-oxopentanoate + H+ + Thiamine diphosphate => 3-Methyl-1-hydroxybutyl-TPP + CO2 in the cytosol. 4-methyl-2-oxopentanoate decarboxylase (EC 1.2.4.4), encoded by U5U_RS14800 and U5U_RS14805.
- 3-Methyl-1-hydroxybutyl-TPP + lipoamide <=> S-(3-Methylbutanoyl)-dihydrolipoamide + Thiamine diphosphate in the cytosol. LPAMMBT (EC 1.2.4.4), encoded by U5U_RS14800 and U5U_RS14805.
- 2-Oxobutanoate + Hydroxy ethyl Thiamin diphosphate <=> (S)-2-Aceto-2-hydroxybutanoate + Thiamine diphosphate in the cytosol. (S)-2-Aceto-2-hydroxybutanoate pyruvate-lyase (carboxylating) (EC 2.2.1.6), encoded by 1158470.3.2552_6.peg or 1158470.3.2553_7.peg.
- (S)-2-Aceto-2-hydroxybutanoate <=> (R)-3-Hydroxy-3-methyl-2-oxopentanoate in the cytosol. (S)-2-Aceto-2-hydroxybutanoate isomerase (EC 1.1.1.86, 5.4.99.3), encoded by U5U_RS17505.
- (R)-2,3-Dihydroxy-3-methylpentanoate + NADP+ <=> (R)-3-Hydroxy-3-methyl-2-oxopentanoate + H+ + NADPH in the cytosol. (R)-2,3-Dihydroxy-3-methylpentanoate:NADP+ oxidoreductase (EC 1.1.1.86), encoded by U5U_RS17505.
- (S)-2-Aceto-2-hydroxybutanoate + H+ + NADPH <=> (R)-2,3-Dihydroxy-3-methylpentanoate + NADP+ in the cytosol. ketol-acid reductoisomerase (2-Acetolactate) (EC 1.1.1.86), encoded by 1158470.3.2554.peg.
- (R)-2,3-Dihydroxy-3-methylpentanoate => 3-methyl-2-oxopentanoate + H2O in the cytosol. Dihydroxy-acid dehydratase (2,3-dihydroxy-3-methylpentanoate) (EC 4.2.1.9), encoded by 1158470.3.2551.peg.
- 2-Oxoglutarate + L-isoleucine <=> 3-methyl-2-oxopentanoate + L-glutamate in the cytosol. Isoleucine Transaminase (EC 2.6.1.42), encoded by 1158470.3.1023_18.peg.
- 2-Oxoglutarate + L-leucine <=> 4-methyl-2-oxopentanoate + L-glutamate in the cytosol. Leucine Transaminase (EC 2.6.1.42, 2.6.1.6, 2.6.1.67), encoded by 1158470.3.1023_18.peg.
- 2-Oxoglutarate + L-valine <=> 3-methyl-2-oxobutanoate + L-glutamate in the cytosol. Valine Transaminase (EC 2.6.1.42, 2.6.1.6), encoded by 1158470.3.1023_18.peg.
- 3-Carboxy-3-hydroxy-4-methylpentanoate + CoA + H+ <=> 3-methyl-2-oxobutanoate + Acetyl-CoA + H2O in the cytosol. 3-methyl-2-oxobutanoate synthase (EC 2.3.3.13, 4.1.3.12), encoded by 1158470.3.2555.peg.
- H+ + Pyruvate + Thiamine diphosphate => CO2 + Hydroxy ethyl Thiamin diphosphate in the cytosol. pyruvatethiamin diphosphate acetaldehydetransferase (EC 2.2.1.6), encoded by U5U_RS07495 or (U5U_RS17500 and U5U_RS17495) or U5U_RS09400 or (U5U_RS12335 and U5U_RS12340).
- (S)-2-Acetolactate + Thiamine diphosphate <=> Hydroxy ethyl Thiamin diphosphate + Pyruvate in the cytosol. 2-Acetolactate pyruvate-lyase (carboxylating) (EC 2.2.1.6), encoded by 1158470.3.2552_6.peg or 1158470.3.2553_7.peg.
- S-Acetyldihydrolipoamide + Thiamine diphosphate => Hydroxy ethyl Thiamin diphosphate + lipoamide in the cytosol. Lipoamide synthase (EC 1.2.4.1), encoded by U5U_RS12340 and U5U_RS12335.
- 2 2-methylbutanoyl-CoA(4-) + O2 => 2 2-methylcrotonoyl-CoA(4-) + 2 H2O in the cytosol. (S)-2-methylbutanoyl-CoA:oxygen 2,3-oxidoreductase (EC 1.3.8.1), encoded by U5U_RS04520 or U5U_RS07430.
- (R)-2,3-Dihydroxy-3-methylbutanoate => 3-methyl-2-oxobutanoate + H2O in the cytosol. dihydroxy-acid dehydratase (2,3-dihydroxy-3-methylbutanoate) (EC 4.2.1.9), encoded by 1158470.3.2551.peg.
- 3-hydroxy-2-methylpropanoate + NAD+ => 2-methyl-3-oxopropanoate + H+ + NADH in the cytosol. 3 hydroxyisobutyrate dehydrogenase (EC 1.1.1.31), encoded by U5U_RS07710 or U5U_RS04825.
- D-erythro-3-Methylmalate + NAD+ => 2-Oxobutanoate + CO2 + NADH in the cytosol. (2R,3S)-3-methylmalate:NAD+ oxidoreductase, encoded by 1158470.3.2556.peg.
- 3-Carboxy-2-hydroxy-4-methylpentanoate + NAD+ <=> 3-Carboxy-4-methyl-2-oxopentanoate + H+ + NADH in the cytosol. 3-isopropylmalate dehydrogenase (EC 1.1.1.85), encoded by 1158470.3.2556.peg.
- 3-Carboxy-4-methyl-2-oxopentanoate + H+ => 4-methyl-2-oxopentanoate + CO2 in the cytosol. 2-Oxo-4-methyl-3-carboxypentanoate decarboxylation (EC 1.1.1.85), no gene assigned.
- 3-Carboxy-2-hydroxy-4-methylpentanoate <=> 2-Isopropylmaleate + H2O in the cytosol. 3-isopropylmalate dehydratase (EC 4.2.1.33), encoded by 1158470.3.2557_15.peg or 1158470.3.2558_16.peg.
- 2-Isopropylmaleate + H2O <=> 3-Carboxy-3-hydroxy-4-methylpentanoate in the cytosol. 2-isopropylmalate hydratase (EC 4.2.1.33), encoded by 1158470.3.2557_15.peg or 1158470.3.2558_16.peg.
- (R)-2,3-Dihydroxy-3-methylbutanoate + NADP+ <=> (S)-2-Acetolactate + H+ + NADPH in the cytosol. ketol-acid reductoisomerase (2,3-dihydroxy-3-methylbutanoate) (EC 1.1.1.86), encoded by 1158470.3.2554.peg.
- (S)-2-Acetolactate <=> 2-Oxo-3-hydroxyisovalerate in the cytosol. (S)-2-Acetolactate isomerase (EC 5.4.99.3, 1.1.1.86), encoded by 1158470.3.2554.peg.
- (R)-2,3-Dihydroxy-3-methylbutanoate + NADP+ <=> 2-Oxo-3-hydroxyisovalerate + H+ + NADPH in the cytosol. ketol-acid reductoisomerase (2,3-dihydroxy-3-methylbutanoate) (EC 1.1.1.86), encoded by 1158470.3.2554.peg.
- 2-methylacetoacetyl-CoA(4-) + CoA => Acetyl-CoA + Propanoyl-CoA in the cytosol. 2-Methylacetyl-CoA thiolase (EC 2.3.1.16), encoded by U5U_RS09885 or U5U_RS08300 or U5U_RS07705.

Genes: U5U_RS17505, U5U_RS14795, U5U_RS14800, U5U_RS14805, 1158470.3.2555.peg, 1158470.3.2552_6.peg, 1158470.3.2553_7.peg, U5U_RS07495, U5U_RS17500, U5U_RS17495, U5U_RS09400, U5U_RS12335, U5U_RS12340, U5U_RS04520, U5U_RS07430, 1158470.3.2554.peg, 1158470.3.2551.peg, U5U_RS07710, U5U_RS04825, 1158470.3.1023_18.peg, 1158470.3.2556.peg, 1158470.3.2557_15.peg, 1158470.3.2558_16.peg, U5U_RS09885, U5U_RS08300, U5U_RS07705